One subsystem of modelGb7_bin9 (Angione-Lab/XTREAM-WP2-metabolic-modelling), a genome-scale metabolic model of an organism or community that the file does not name: 13 reactions and 3 genes.
The model file names no subsystems; reactions are grouped by the subsystem or pathway that their identifiers have in BiGG, VMH, KEGG or MetaCyc, so a group may be only a fragment of its pathway.

reaction | equation | compartment | EC | gene rule | PMID
Acetolactate synthase | (S)-2-Acetolactate + Thiamine diphosphate ⇌ Hydroxy ethyl Thiamin diphosphate + Pyruvate | cytosol | 2.2.1.6 | - | -
Aminopeptidase | Gly asn L + H2O ⇌ L-Asparagine + Glycine | cytosol | - | - | -
Aminopeptidase | H2O + H+ + Met L ala L C8H16N2O3S ⇌ L-Alanine + L-Methionine | cytosol | - | - | -
Carbamoyl-phosphate synthase (glutamine-hydrolysing) | 2 ATP + L-Glutamine + H2O + Bicarbonate → 2 ADP + Carbamoyl phosphate + L-Glutamate + 2 H+ + Phosphate | cytosol | - | NODE_288_length_35831_cov_48_299698 | -
Chorismate synthase | 5-O-(1-Carboxyvinyl)-3-phosphoshikimate → Chorismate + Phosphate | cytosol | - | - | -
Carboxyspermidine dehydrogenase | L-Aspartate 4-semialdehyde + H+ + NADPH + Putrescine → Carboxyspermidine + H2O + NADP+ | cytosol | 1.5.1.43 | - | -
Carboxynorspermidine decarboxylase | Carboxyspermidine + H+ → CO2 + Spermidine | cytosol | 4.1.1.96 | NODE_1635_length_17150_cov_51_304241 | -
Homoserine kinase | ATP + L-Homoserine → ADP + O-Phospho-L-homoserine + H+ | cytosol | - | - | -
5-methyltetrahydropteroyltriglutamate methyltransferase | S-Adenosyl-L-homocysteine + H+ + 5 Methyltetrahydropteroyltri L glutamate C25H36N8O12 ⇌ S-Adenosyl-L-methionine + Tetrahydropteroyltri L glutamate C24H34N8O12 | cytosol | - | - | -
Pyridoxal-5-phosphate synthase | Glyceraldehyde 3-phosphate + L-Glutamine + Alpha-D-Ribose 5-phosphate → L-Glutamate + 3 H2O + H+ + Phosphate + Pyridoxal 5'-phosphate | cytosol | - | NODE_143821_length_1487_cov_60_180866 | -
Pyridoxal-5-phosphate synthase | Glyceraldehyde 3-phosphate + L-Glutamine + D-Ribulose 5-phosphate → L-Glutamate + 3 H2O + H+ + Phosphate + Pyridoxal 5'-phosphate | cytosol | - | NODE_143821_length_1487_cov_60_180866 | -
Phosphoribosyl-ATP pyrophosphatase | H2O + 1-(5-Phosphoribosyl)-ATP → Diphosphate + 1-(5-Phosphoribosyl)-AMP + H+ | cytosol | - | - | -
Phospho-threonine phosphatase | H2O + L-Threonine O-3-phosphate ⇌ Phosphate + L-Threonine | cytosol | - | - | -

Subsystem: Amino Acid Metabolism